One subsystem of AGORA2 Staphylococcus aureus HI049C, a genome-scale metabolic model of Staphylococcus aureus HI049C, version 2.01: 3 reactions and 8 genes.

reaction | equation | compartment | EC | gene rule | PMID
Superoxide Dismutase | 2 proton + 2 superoxide → Hydrogen peroxide + O2 | cytosol | 1.15.1.1 | (SW5_RS11745 or SW5_RS04730) or (SW5_RS11745 or SW5_RS04730) | -
hydrogen peroxide reductase (thioredoxin) | Hydrogen peroxide + Reduced thioredoxin → 2 Water + Oxidized thioredoxin | cytosol | 1.11.1.7 | SW5_RS09395 or SW5_RS13735 or SW5_RS08150 or SW5_RS16670 or SW5_RS08120 | -
Hydrogen-Peroxide:Hydrogen-Peroxide Oxidoreductase Ec:1.11.1.6 | 2 Hydrogen peroxide → 2 Water + O2 | cytosol | 1.11.1.6 | SW5_RS10375 | -

Subsystem: ROS detoxification